pyrimidine conversions in Ehrlichia ruminantium str. Gardel
Subsystem of Ehrlichia_ruminantium_str._Gardel_SEED_model (yw595/SEED), a genome-scale metabolic model of Ehrlichia ruminantium str. Gardel. It holds 14 reactions and 7 genes.

reaction | equation | compartment | EC | gene rule | PMID
rxn01513: ATP:dTMP phosphotransferase | ATP + dTMP <=> ADP + dTDP | cytosol | 2.7.4.9 | peg.794 | -
rxn01512: ATP:nucleoside-diphosphate phosphatransferase | ATP + dTDP <=> ADP + TTP | cytosol | 2.7.4.6 | peg.381 | -
rxn00364: ATP:CMP phosphotransferase | ATP + CMP <=> ADP + CDP | cytosol | 2.7.4.14, 2.7.4.25 | peg.485 | -
rxn00409: ATP:nucleoside-diphosphate phosphatransferase | ATP + CDP <=> ADP + CTP | cytosol | 2.7.4.6 | peg.381 | -
rxn00407: CTP aminohydrolase | H2O + CTP + H+ => NH3 + UTP | cytosol | 3.5.4.13 | peg.694 | -
rxn00412: UTP:ammonia ligase(ADP-forming) | H2O + ATP + L-Glutamine + UTP => ADP + Phosphate + L-Glutamate + CTP + 2 H+ | cytosol | 6.3.4.2 | peg.193 | -
rxn00410: UTP:ammonia ligase(ADP-forming) | ATP + NH3 + UTP <=> ADP + Phosphate + CTP + 2 H+ | cytosol | 6.3.4.2 | peg.193 | -
rxn00117: ATP:nucleoside-diphosphate phosphatransferase | ATP + UDP <=> ADP + UTP | cytosol | 2.7.4.6 | peg.381 | -
rxn00515: ATP:nucleoside-diphosphate phosphatransferase | ATP + IDP <=> ADP + ITP | cytosol | 2.7.4.6 | peg.381 | -
rxn05289: TRDR | NADPH + H+ + trdox <=> NADP + trdrd | cytosol | 1.8.1.9 | (peg.587) or (peg.684) | -
rxn01219: ATP:CMP phosphotransferase | ATP + dCMP <=> ADP + dCDP | cytosol | 2.7.4.14, 2.7.4.25 | peg.485 | -
rxn01673: ATP:nucleoside-diphosphate phosphatransferase | ATP + dCDP <=> ADP + dCTP | cytosol | 2.7.4.6 | peg.381 | -
rxn01672: dCTP aminohydrolase | H2O + H+ + dCTP => NH3 + dUTP | cytosol | 3.5.4.13 | peg.694 | -
rxn01678: ATP:nucleoside-diphosphate phosphatransferase | ATP + dUDP <=> ADP + dUTP | cytosol | 2.7.4.6 | peg.381 | -

Genes: peg.794, peg.485, peg.381, peg.193, peg.587, peg.684, peg.694